One subsystem of carve_gram_Btheta (inestm28/BioinformaticsDissertation2022), a genome-scale metabolic model of an organism or community that the file does not name: 9 reactions and 14 genes.
The model file names no subsystems; reactions are grouped by the subsystem or pathway that their identifiers have in BiGG, VMH, KEGG or MetaCyc, so a group may be only a fragment of its pathway.

reaction | equation | compartment | EC | gene rule | PMID
Alanine racemase | L-Alanine <-> D-Alanine | cytosol | 5.1.1.1 | WP_008760984.1 or WP_010538563.1 | -
L-alanine transaminase | 2-Oxoglutarate + L-Alanine <-> L-Glutamate + Pyruvate | cytosol | 2.6.1.2 | WP_011107809.1 or WP_011108801.1 or WP_011108945.1 | -
Aspartate transaminase | 2-Oxoglutarate + L-Aspartate <-> L-Glutamate + Oxaloacetate | cytosol | 2.6.1.1 | WP_008763512.1 or WP_011107809.1 or WP_011108289.1 or WP_011108801.1 or WP_162303153.1 | -
L-asparaginase | L-Asparagine + H2O -> L-Aspartate + Ammonium | periplasm | 3.5.1.1, 3.5.1.38, 3.5.5.4 | WP_008762008.1 or WP_008765045.1 | -
L-asparaginase | L-Asparagine + H2O -> L-Aspartate + Ammonium | cytosol | 3.5.1.1, 3.5.1.38, 3.5.5.4 | WP_008765045.1 | -
Asparagine synthase (glutamine-hydrolysing) | L-Aspartate + ATP + L-Glutamine + H2O -> AMP + L-Asparagine + L-Glutamate + H+ + Diphosphate | cytosol | 6.3.5.4 | WP_011107317.1 | -
Asparagine synthetase | L-Aspartate + ATP + Ammonium -> AMP + L-Asparagine + H+ + Diphosphate | cytosol | 6.3.1.1, 6.3.5.4 | WP_011107317.1 or WP_011108145.1 | -
L-aspartate oxidase | L-Aspartate + H2O + O2 -> Hydrogen peroxide + Ammonium + Oxaloacetate | cytosol | 1.4.3.16, 1.4.3.2 | WP_011108697.1 | -
L-aspartase | L-Aspartate -> Fumarate + Ammonium | cytosol | 4.3.1.1 | WP_008765411.1 | -

Genes: WP_008760984.1, WP_010538563.1, WP_011107809.1, WP_011108801.1, WP_011108945.1, WP_008765045.1, WP_008762008.1, WP_011107317.1, WP_011108145.1, WP_011108697.1, WP_008765411.1, WP_008763512.1, WP_011108289.1, WP_162303153.1

Subsystem: Alanine and Aspartate Metabolism